metaCycRxns (SysBioChalmers/RAVEN): astaxanthin biosynthesis (bacteria, fungi, algae)
Organism: an organism or community that the file does not name
10 reactions.

1. AdKeto1 (RXN-8184), EC 1.14.99.63
   beta-Carotene + 2 A(H2) + 2 O2 => 2 an oxidized electron carrier + Echinenone + 3 H2O

2. RXN-8214, EC 1.14.15.24
   Echinenone + A(H2) + O2 => an oxidized electron carrier + 3-hydroxy-4-keto-beta,beta-carotene + H2O

3. RXN-8215, EC 1.14.99.63
   3-hydroxy-4-keto-beta,beta-carotene + 2 A(H2) + 2 O2 => 2 an oxidized electron carrier + Adonirubin + 3 H2O

4. RXN-8187
   Adonirubin + O2 + 2 H+ + 2 Reduced-ferredoxins => (3S,3'S)-astaxanthin + 2 Oxidized-ferredoxins + H2O

5. RXN-8185, EC 1.14.99.63
   Echinenone + 2 A(H2) + 2 O2 => 2 an oxidized electron carrier + Canthaxanthin + 3 H2O

6. RXN-8186
   Canthaxanthin + O2 + 2 H+ + 2 Reduced-ferredoxins => Adonirubin + 2 Oxidized-ferredoxins + H2O

7. rxn07389 (RXN-8025)
   beta-Carotene + O2 + 2 H+ + 2 Reduced-ferredoxins => beta-Cryptoxanthin + 2 Oxidized-ferredoxins + H2O
   Evidence: PMID 8798688, 9045623, 9523693, 9555077, 10524195, 12591618, 16614859

8. rxn07390 (RXN-8026)
   beta-Cryptoxanthin + O2 + 2 H+ + 2 Reduced-ferredoxins => Zeaxanthin + 2 Oxidized-ferredoxins + H2O
   Evidence: PMID 8798688, 9045623, 9523693, 9555077, 10524195, 12591618, 16614859

9. RXN-8189, EC 1.14.99.64
   Zeaxanthin + 2 A(H2) + 2 O2 => 2 an oxidized electron carrier + Adonixanthin + 3 H2O

10. RXN-8190, EC 1.14.99.64
   Adonixanthin + 2 A(H2) + 2 O2 => 2 an oxidized electron carrier + (3S,3'S)-astaxanthin + 3 H2O